output_orthofinder_from_IAI1 (PaulineGHG/aucomana): CDP-diacylglycerol biosynthesis II
Organism: an organism or community that the file does not name
4 reactions and 4 genes.

1. glycerol-3-phosphate dehydrogenase (NAD+) (GLYC3PDEHYDROGBIOSYN-RXN)
   glycerone phosphate + NAD(P)H + H+ -> sn-glycerol 3-phosphate + NAD(P)+  (cytosol)
   Genes: UTI89_C4149

2. glycerol-3-phosphate O-acyltransferase (RXN-10462)
   an acyl-[acyl-carrier protein] + sn-glycerol 3-phosphate -> a 1-acyl-sn-glycerol 3-phosphate + a soluble [acyl-carrier protein]  (cytosol)
   Genes: UTI89_C4611

3. 1-acyl-sn-glycerol-3-phosphate acyltransferase (1-ACYLGLYCEROL-3-P-ACYLTRANSFER-RXN)
   an acyl-[acyl-carrier protein] + a 1-acyl-sn-glycerol 3-phosphate -> a 1,2-diacyl-sn-glycerol 3-phosphate + a soluble [acyl-carrier protein]  (cytosol)
   Genes: UTI89_C3444

4. CDP-diglyceride synthase (CDPDIGLYSYN-RXN)
   H+ + CTP + a 1,2-diacyl-sn-glycerol 3-phosphate -> a CDP-diacylglycerol + diphosphate  (cytosol)
   Genes: UTI89_C0190